Pathway: DNA replication - Halomonas sp. 1513
KEGG pathway halo03030
Organism: Halomonas sp. 1513 (Prokaryotes > Bacteria > other Gammaproteobacteria > Halomonas)
Projected from a reference pathway through KEGG orthologs, so not all of it need apply to this organism.
Class: Genetic Information Processing > Replication and repair

A complex network of interacting proteins and enzymes is required for DNA replication. Generally, DNA replication follows a multistep enzymatic pathway. At the DNA replication fork, a DNA helicase (DnaB or MCM complex) precedes the DNA synthetic machinery and unwinds the duplex parental DNA in cooperation with the SSB or RPA. On the leading strand, replication occurs continuously in a 5 to 3 direction, whereas on the lagging strand, DNA replication occurs discontinuously by synthesis and joining of short Okazaki fragments. In prokaryotes, the leading strand replication apparatus consists of a DNA polymerase (pol III core), a sliding clamp (beta), and a clamp loader (gamma delta complex). The DNA primase (DnaG) is needed to form RNA primers. Normally, during replication of the lagging-strand DNA template, an RNA primer is removed either by an RNase H or by the 5 to 3 exonuclease activity of DNA pol I, and the DNA ligase joins the Okazaki fragments. In eukaryotes, three DNA polymerases (alpha, delta, and epsilon) have been identified. DNA primase forms a permanent complex with DNA polymerase alpha. PCNA and RFC function as a clamp and a clamp loader. FEN 1 and RNase H1 remove the RNA from the Okazaki fragments and DNA ligase I joins the DNA.

## Genes
- BWR19_03310: DNA polymerase III subunit epsilon [K02342; EC 2.7.7.7]
- BWR19_03935: DNA polymerase III subunit epsilon [K02342; EC 2.7.7.7]
- BWR19_09585: DNA polymerase III subunit epsilon [K02342; EC 2.7.7.7]
- BWR19_09625: DNA polymerase III subunit epsilon [K02342; EC 2.7.7.7]
- BWR19_10825: DNA polymerase III subunit epsilon [K02342; EC 2.7.7.7]
- BWR19_02300: DNA polymerase III subunit alpha [K02337; EC 2.7.7.7]
- BWR19_13470: hypothetical protein [K02343; EC 2.7.7.7]
- BWR19_11945: DNA polymerase III subunit delta' [K02341; EC 2.7.7.7]
- BWR19_07170: DNA polymerase III subunit delta [K02340; EC 2.7.7.7]
- BWR19_16320: DNA polymerase III subunit chi [K02339; EC 2.7.7.7]
- BWR19_00010: DNA polymerase III subunit beta [K02338; EC 2.7.7.7]
- BWR19_03600: replicative DNA helicase [K02314; EC 5.6.2.3]
- BWR19_03825: DNA primase [K02316; EC 2.7.7.101]
- BWR19_17510: single-stranded DNA-binding protein [K03111]
- BWR19_09630: ribonuclease HI [K03469; EC 3.1.26.4]
- BWR19_02295: ribonuclease HII [K03470; EC 3.1.26.4]
- BWR19_17000: DNA polymerase I [K02335; EC 2.7.7.7]
- ligA (BWR19_02730): DNA ligase (NAD(+)) LigA [K01972; EC 6.5.1.2]
- BWR19_12620: DNA ligase
